One subsystem of Model Exported from COBRA Toolbox (hongzhonglu/yeast_GEM_multi_omics_analysis), a genome-scale metabolic model of Saccharomyces cerevisiae S288C: 11 reactions and 5 genes.

reaction | equation | compartment | EC | gene rule | PMID
2-Deoxy-D-glucose 6-phosphate phosphohydrolase | H2O + 2-deoxy-D-glucose 6-phosphate <-> phosphate + 2-deoxy-D-glucose | cytoplasm | - | DOG2 [YHR043C] or DOG1 [YHR044C] | -
4-nitrophenyl phosphate phosphohydrolase | H2O + 4-nitrophenyl phosphate <-> H+ + phosphate + 4-nitrophenol | cytoplasm | - | PHO13 [YDL236W] | -
Fatty aldehyde dehydrogenase HFD1 (EC 1.2.1.3) | H2O + NAD + trans-3-Chloroallyl aldehyde <-> 2 H+ + NADH + trans-3-Chloroacrylic acid | cytoplasm | - | HFD1 [YMR110C] | -
Fatty aldehyde dehydrogenase HFD1 (EC 1.2.1.3) | H2O + NAD + cis-3-Chloroallyl aldehyde <-> 2 H+ + NADH + cis-3-Chloroacrylic acid | cytoplasm | - | HFD1 [YMR110C] | -
Chloroacetaldehyde:NAD+ oxidoreductase | H2O + NAD + Chloroacetaldehyde <-> 2 H+ + NADH + Chloroacetic acid | cytoplasm | - | HFD1 [YMR110C] | -
Aldehyde:NAD+ oxidoreductase | H2O + NAD + Perillyl aldehyde <-> 2 H+ + NADH + Perillic acid | cytoplasm | - | HFD1 [YMR110C] | -
beta-glucosidase (methyl-alpha-D-glucoside) | H2O + methyl alpha-D-glucopyranoside <-> D-glucose + methanol | cytoplasm | - | - | -
arabinose reductase (D-arabinose) | D-arabinose + H+ + NADPH -> NADP(+) + D-arabinitol | cytoplasm | - | - | -
D-arabinose 1-dehydrogenase (NADP) | D-arabinose + NADP(+) -> D-arabinono-1,4-lactone + H+ + NADPH | cytoplasm | - | ARA1 [YBR149W] | -
Carboxylic ester hydrolases | acetate + H+ + Hydroquinone -> H2O + 4-hydroxyphenyl acetate | cytoplasm | - | - | -
3-oxopropanoate carboxy-lyase | H+ + 3-oxopropanoate -> acetaldehyde + carbon dioxide | cytoplasm | - | - | -

Subsystem: Alternate carbon metabolism